AGORA2 Lactobacillus buchneri NRRL B 30929: Drug metabolism (part 1 of 2)
Organism: Lactobacillus buchneri NRRL B 30929
171 reactions and 4 genes.
Reactions are grouped by the subsystem they have in other AGORA2 strains.

reaction | equation | compartment | EC | gene rule | PMID
1HIBUP_S_GLCAASE: 1-hydroxy S-ibuprofen beta-glucuronidase | 1-hydroxy S-ibuprofen-glucuronide + Water => 1-hydroxy S-ibuprofen + D-glucuronate + proton | cytoplasm | - | 511437.3.1941_56.peg or 511437.3.276_56.peg | -
1HMDGLUC_GLCAASE: 1-OH-midazolam-glucuronide beta-glucuronidase | 1-OH-midazolam-glucuronide + Water => 1-OH-midazolam + D-glucuronate | cytoplasm | - | 511437.3.1941_56.peg or 511437.3.276_56.peg | -
2HATVACIDGLUC_GLCAASE: 2-hydroxy-atorvastatin-acyl-glucuronide beta-glucuronidase | 2-hydroxy-atorvastatin-acyl-glucuronide + Water => 2-hydroxy-atorvastatin-acid / ortho-hydroxy-atorvastatin acid + D-glucuronate + proton | cytoplasm | - | 511437.3.1941_56.peg or 511437.3.276_56.peg | -
2HATVLACGLUC_GLCAASE: 2-hydroxy-atorvastatin-lactone-glucuronide beta-glucuronidase | 2-hydroxy-atorvastatin-lactone-glucuronide + Water => 2-hydroxy-atorvastatin-lactone / ortho-hydroxy-atorvastatin lactone + D-glucuronate | cytoplasm | - | 511437.3.1941_56.peg or 511437.3.276_56.peg | -
2HIBUP_S_GLCAASE: 2-hydroxy-S-ibuprofen beta-glucuronidase | 2-hydroxy S-ibuprofen-glucuronide + Water => 2-hydroxy-S-ibuprofen + D-glucuronate + proton | cytoplasm | - | 511437.3.1941_56.peg or 511437.3.276_56.peg | -
2OH_CBZ_GLC_GLCAASE: 2-Hydroxy Carbamazepine Glucuronide beta-glucuronidase | 2-Hydroxy Carbamazepine Glucuronide + Water => 2-Hydroxycarbamazepine + D-glucuronate | cytoplasm | - | 511437.3.1941_56.peg or 511437.3.276_56.peg | -
2OH_MTZ_GLC_GLCAASE: 2-Hydroxymetronidazole Glucuronide beta-glucuronidase | 2-Hydroxymetronidazole Glucuronide + Water => 2-Hydroxymetronidazole + D-glucuronate | cytoplasm | - | 511437.3.1941_56.peg or 511437.3.276_56.peg | -
3HIBUP_S_GLCAASE: 3-hydroxy S-ibuprofen beta-glucuronidase | 3-hydroxy S-ibuprofen-glucuronide + Water => 3-hydroxy S-ibuprofen + D-glucuronate + proton | cytoplasm | - | 511437.3.1941_56.peg or 511437.3.276_56.peg | -
3OH_CBZ_GLC_GLCAASE: 3-Hydroxy Carbamazepine Glucuronide beta-glucuronidase | 3-Hydroxy Carbamazepine Glucuronide + Water => 3-Hydroxycarbamazepine + D-glucuronate | cytoplasm | - | 511437.3.1941_56.peg or 511437.3.276_56.peg | -
3OH_DLOR_GLC_GLCAASE: 3-Hydroxydesloratadine Glucuronide beta-glucuronidase | 3-Hydroxydesloratadine Glucuronide + Water => 3-Hydroxydesloratadine + D-glucuronate | cytoplasm | - | 511437.3.1941_56.peg or 511437.3.276_56.peg | -
3OH_MDEA_GLC_GLCAASE: 3-Hydroxy N-Desethylamiodarone Glucuronide (3-Hydroxy_MDEA_Glc) (M15) beta-glucuronidase | 3-Hydroxy N-Desethylamiodarone Glucuronide (3-Hydroxy_MDEA_Glc) (M15) + Water => 3-Hydroxy N-Desethylamiodarone (3-Hydroxy_MDEA) (M8) + D-glucuronate | cytoplasm | - | 511437.3.1941_56.peg or 511437.3.276_56.peg | -
3OH_MXN_GLC_GLCAASE: 3-Hydroxymorphinan O-Glucuronide beta-glucuronidase | 3-Hydroxymorphinan O-Glucuronide + Water => 3-Hydroxymorphinan + D-glucuronate | cytoplasm | - | 511437.3.1941_56.peg or 511437.3.276_56.peg | -
4DH_TPNO_1GLC_GLCAASE: 4-Dehydroxytempol 1-O-Glucuronide beta-glucuronidase | 4-Dehydroxytempol 1-O-Glucuronide + Water => 4-Dehydroxytempol + D-glucuronate + proton | cytoplasm | - | 511437.3.1941_56.peg or 511437.3.276_56.peg | -
4HMDGLUC_GLCAASE: 4-OH-midazolam-glucuronide beta-glucuronidase | 4-OH-midazolam-glucuronide + Water => 4-OH-midazolam + D-glucuronate | cytoplasm | - | 511437.3.1941_56.peg or 511437.3.276_56.peg | -
4OH_DCF_GLC_GLCAASE: 4-Hydroxydiclofenac Glucuronide beta-glucuronidase | 4-Hydroxydiclofenac Glucuronide + Water => 4-Hydroxydiclofenac + D-glucuronate + proton | cytoplasm | - | 511437.3.1941_56.peg or 511437.3.276_56.peg | -
4OH_KP_GLC_GLCAASE: 4-Hydroxybenzyl Ketoprofen Glucuronide beta-glucuronidase | 4-Hydroxybenzyl Ketoprofen Glucuronide + Water => 4-Hydroxybenzyl Ketoprofen + D-glucuronate + proton | cytoplasm | - | 511437.3.1941_56.peg or 511437.3.276_56.peg | -
4OH_LEVOLE_GLC_GLCAASE: 4-Hydroxy Levamisole Glucuronide beta-glucuronidase | 4-Hydroxy Levamisole Glucuronide + Water => 4-Hydroxy Levamisole (M1) + D-glucuronate | cytoplasm | - | 511437.3.1941_56.peg or 511437.3.276_56.peg | -
4OH_METH_GLC_GLCAASE: 4-Hydroxymethamphetamine Glucuronide beta-glucuronidase | 4-Hydroxymethamphetamine Glucuronide + Water => 4-Hydroxymethamphetamine + D-glucuronate + proton | cytoplasm | - | 511437.3.1941_56.peg or 511437.3.276_56.peg | -
4OH_PROPL_GLC_GLCAASE: 4-Hydroxypropranolol Glucuronide beta-glucuronidase | 4-Hydroxypropranolol Glucuronide + Water => 4-Hydroxypropanolol + D-glucuronate | cytoplasm | - | 511437.3.1941_56.peg or 511437.3.276_56.peg | -
4OH_TRZ_GLC_GLCAASE: 4-Hydroxy Triazolam Glucuronide beta-glucuronidase | 4-Hydroxy Triazolam Glucuronide + Water => 4-Hydroxytriazolam + D-glucuronate | cytoplasm | - | 511437.3.1941_56.peg or 511437.3.276_56.peg | -
4OH_VCZ_GLC_GLCAASE: 4-Hydroxyvoriconazole Glucuronide beta-glucuronidase | 4-Hydroxyvoriconazole Glucuronide + Water => 4-Hydroxyvoriconazole + D-glucuronate + proton | cytoplasm | - | 511437.3.1941_56.peg or 511437.3.276_56.peg | -
5OHFVSGLU_GLCAASE: 5-hydroxy-fluvastatin-glucuronide beta-glucuronidase | 5-hydroxy-fluvastatin-glucuronide + Water => 5-hydroxy-fluvastatin + D-glucuronate | cytoplasm | - | 511437.3.1941_56.peg or 511437.3.276_56.peg | -
5OH_SULFP_GLC_GLCAASE: 5-Hydroxy-Sulfapyridine-O-Glucuronide beta-glucuronidase | 5-Hydroxy-Sulfapyridine-O-Glucuronide + Water => 5-Hydroxy-Sulfapyridine + D-glucuronate + proton | cytoplasm | - | 511437.3.1941_56.peg or 511437.3.276_56.peg | -
6BHGLZGLC_GLCAASE: 6-beta-OH-gliclazide-glucuronide beta-glucuronidase | 6-beta-OH-gliclazide-glucuronide + Water => 6-beta-OH-gliclazide + D-glucuronate | cytoplasm | - | 511437.3.1941_56.peg or 511437.3.276_56.peg | -
6OHFVSGLU_GLCAASE: 6-hydroxy-fluvastatin-glucuronide beta-glucuronidase | 6-hydroxy-fluvastatin-glucuronide + Water => 6-hydroxy-fluvastatin + D-glucuronate | cytoplasm | - | 511437.3.1941_56.peg or 511437.3.276_56.peg | -
7BHGLZ_GLCAASE: 7-beta-OH-gliclazide beta-glucuronidase | 7-beta-OH-gliclazide-glucuronide + Water => 7-beta-OH-gliclazide + D-glucuronate | cytoplasm | - | 511437.3.1941_56.peg or 511437.3.276_56.peg | -
7OH_EFV_GLC_GLCAASE: 7-hydroxy-Efavirenz Glucuronide beta-glucuronidase | 7-hydroxy-Efavirenz Glucuronide + Water => 7-hydroxy-Efavirenz + D-glucuronate + proton | cytoplasm | - | 511437.3.1941_56.peg or 511437.3.276_56.peg | -
814DIOH_EFV_GLC_GLCAASE: 8 14-Dihydroxyefavirenz Glucuronide beta-glucuronidase | 8,14-Dihydroxyefavirenz Glucuronide + Water => 8,14-Dihydroxyefavirenz + D-glucuronate + proton | cytoplasm | - | 511437.3.1941_56.peg or 511437.3.276_56.peg | -
8OH_EFV_GLC_GLCAASE: 8-hydroxy-Efavirenz Glucuronide beta-glucuronidase | 8-hydroxy-Efavirenz Glucuronide + Water => 8-hydroxy-Efavirenz + D-glucuronate + proton | cytoplasm | - | 511437.3.1941_56.peg or 511437.3.276_56.peg | -
ACMPGLU_GLCAASE: Acetaminophen glucuronide beta-glucuronidase | Acetaminophen glucuronide + Water => acetaminophen/ paracetamol + D-glucuronate | cytoplasm | - | 511437.3.1941_56.peg or 511437.3.276_56.peg | -
ACMP_GLC_GLCAASE: Acetaminophen Glucuronide beta-glucuronidase | Acetaminophen Glucuronide + Water => acetaminophen/ paracetamol + D-glucuronate | cytoplasm | - | 511437.3.1941_56.peg or 511437.3.276_56.peg | -
AC_AMN_B_GLY_GLC_GLCAASE: Acetyl 4-Aminobenzoylglycine Glucuronide beta-glucuronidase | Acetyl 4-Aminobenzoylglycine Glucuronide + Water => Acetyl 4-Aminobenzoylglycine + D-glucuronate | cytoplasm | - | 511437.3.1941_56.peg or 511437.3.276_56.peg | -
ALPZ_4OH_GLC_GLCAASE: 4-Hydroxyalprazolam Glucuronide beta-glucuronidase | 4-Hydroxyalprazolam Glucuronide + Water => 4-Hydroxyalprazolam + D-glucuronate | cytoplasm | - | 511437.3.1941_56.peg or 511437.3.276_56.peg | -
ALPZ_AOH_GLC_GLCAASE: Alpha-Hydroxyalprazolam Glucuronide beta-glucuronidase | Alpha-Hydroxyalprazolam Glucuronide + Water => Alpha-Hydroxyalprazolam + D-glucuronate | cytoplasm | - | 511437.3.1941_56.peg or 511437.3.276_56.peg | -
AM14_GLC_GLCAASE: Desmethylalfentanil Glucuronide (AM14 Glucuronide) beta-glucuronidase | Desmethylalfentanil Glucuronide (AM14 Glucuronide) + Water => Desmethylalfentanil (AM14) + D-glucuronate + proton | cytoplasm | - | 511437.3.1941_56.peg or 511437.3.276_56.peg | -
AM1CGLC_GLCAASE: AM1c-glucuronide (cyclosporine) beta-glucuronidase | AM1c-glucuronide (cyclosporine) + Water => AM1c (cyclosporine) + D-glucuronate | cytoplasm | - | 511437.3.1941_56.peg or 511437.3.276_56.peg | -
AM5_GLC_GLCAASE: N-(4-Hydroxyphenyl)Propanamide Glucuronide (AM5 Glucuronide) beta-glucuronidase | N-(4-Hydroxyphenyl)Propanamide Glucuronide (AM5 Glucuronide) + Water => N-(4-Hydroxyphenyl)Propanamide (AM5) + D-glucuronate + proton | cytoplasm | - | 511437.3.1941_56.peg or 511437.3.276_56.peg | -
AM6_GLC_GLCAASE: Desmethylnoralfentanil Glucuronide (AM6 Glucuronide) beta-glucuronidase | Desmethylnoralfentanil Glucuronide (AM6 Glucuronide) + Water => Desmethylnoralfentanil (AM6) + D-glucuronate + proton | cytoplasm | - | 511437.3.1941_56.peg or 511437.3.276_56.peg | -
AMIO_C_GLC_GLCAASE: Carboxylamiodarone Glucuronide (M19) beta-glucuronidase | Carboxylamiodarone Glucuronide (M19) + Water => Carboxylamiodarone (M12) + D-glucuronate + proton | cytoplasm | - | 511437.3.1941_56.peg or 511437.3.276_56.peg | -
AMIO_GLC_GLCAASE: Amiodarone Glucuronide (M16) beta-glucuronidase | Amiodarone Glucuronide (M16) + Water => Amiodarone + D-glucuronate + proton | cytoplasm | - | 511437.3.1941_56.peg or 511437.3.276_56.peg | -
AMNTD_M6_GLC_GLCAASE: Amantadine M6 Glucuronide beta-glucuronidase | Amantadine M6 Glucuronide + Water => Oxidation Product Of M3 M6 + D-glucuronate | cytoplasm | - | 511437.3.1941_56.peg or 511437.3.276_56.peg | -
AMN_B_GLY_GLC_GLCAASE: 4-Aminobenzoylglycine Glucuronide beta-glucuronidase | 4-Aminobenzoylglycine Glucuronide + Water => 4-Aminobenzoylglycine + D-glucuronate | cytoplasm | - | 511437.3.1941_56.peg or 511437.3.276_56.peg | -
ATVACYLGLUC_GLCAASE: atorvastatin-acyl-glucuronide / G2 beta-glucuronidase | atorvastatin-acyl-glucuronide / G2 => atorvastatin-lactone + D-glucuronate | cytoplasm | - | 511437.3.1941_56.peg or 511437.3.276_56.peg | -
ATVETHGLUC_GLCAASE: atorvastatin-ether-glucuronide -G1 beta-glucuronidase | atorvastatin-ether-glucuronide -G1 + 2 Water => atorvastatin-acid + 2 D-glucuronate | cytoplasm | - | 511437.3.1941_56.peg or 511437.3.276_56.peg | -
ATVLACGLUC_GLCAASE: atorvastatin-lactone-ether-glucuronide / G3 beta-glucuronidase | atorvastatin-lactone-ether-glucuronide / G3 + Water => atorvastatin-lactone + D-glucuronate | cytoplasm | - | 511437.3.1941_56.peg or 511437.3.276_56.peg | -
BHPM_GLC_GLCAASE: Bis-(P-Hydroxy-Phenyl)-Pyridyl-2-Methane Glucuronide beta-glucuronidase | Bis-(P-Hydroxy-Phenyl)-Pyridyl-2-Methane Glucuronide + Water => (Bis-(P-Hydroxyphenyl)-Pyridyl-2-Methane + D-glucuronate + proton | cytoplasm | - | 511437.3.1941_56.peg or 511437.3.276_56.peg | -
BILR_M10_GLCAASE: BILR M10 beta-glucuronidase | BILR M10 + Water => BILR 355 + D-glucuronate + proton | cytoplasm | - | 511437.3.1941_56.peg or 511437.3.276_56.peg | -
BILR_M12_GLCAASE: BILR M12 beta-glucuronidase | BILR M12 + Water => BILR M7 + D-glucuronate + proton | cytoplasm | - | 511437.3.1941_56.peg or 511437.3.276_56.peg | -
BILR_M15_GLCAASE: BILR M15 beta-glucuronidase | BILR M15 + Water => BILR M14 + D-glucuronate + proton | cytoplasm | - | 511437.3.1941_56.peg or 511437.3.276_56.peg | -
BILR_M16_GLCAASE: BILR M16 beta-glucuronidase | BILR M16 + Water => BILR 355 + D-glucuronate + proton | cytoplasm | - | 511437.3.1941_56.peg or 511437.3.276_56.peg | -
BSN_GLC_GLCAASE: Bosentan Glucuronide beta-glucuronidase | Bosentan Glucuronide + Water => Bosentan + D-glucuronate + proton | cytoplasm | - | 511437.3.1941_56.peg or 511437.3.276_56.peg | -
BZ_GLC_GLCAASE: Benzoic Acid Glucuronide beta-glucuronidase | Benzoic Acid Glucuronide + Water => benzoate + D-glucuronate + proton | cytoplasm | - | 511437.3.1941_56.peg or 511437.3.276_56.peg | -
CARIBUP_S_GLCAASE: S-carboxy ibuprofen beta-glucuronidase | S-carboxy ibuprofen glucuronide + Water => S-carboxy ibuprofen + D-glucuronate + proton | cytoplasm | - | 511437.3.1941_56.peg or 511437.3.276_56.peg | -
CBZ_GLC_GLCAASE: Carbamazepine Glucuronide beta-glucuronidase | Carbamazepine Glucuronide + Water => Carbamazepine + D-glucuronate | cytoplasm | - | 511437.3.1941_56.peg or 511437.3.276_56.peg | -
CD6168_GLC_GLCAASE: CD6168 Glucuronide beta-glucuronidase | CD6168 Glucuronide + Water => CD6168 + D-glucuronate + 2 proton | cytoplasm | - | 511437.3.1941_56.peg or 511437.3.276_56.peg | -
CHLPHNCL_GLC_GLCAASE: Chloramphenicol 3-Glucuronide beta-glucuronidase | Chloramphenicol 3-Glucuronide + Water => Chloramphenicol + D-glucuronate | cytoplasm | - | 511437.3.1941_56.peg or 511437.3.276_56.peg | -
CAP_NR: Chloramphenicol Microbiota nitroreduction | Chloramphenicol + proton + Nicotinamide adenine dinucleotide phosphate - reduced <=> Water + Nicotinamide adenine dinucleotide phosphate + Nitrosochloramphenicol | cytoplasm | - | 511437.3.908.peg | -
CLCXB_C_GLC_GLCAASE: Carboxycelecoxib Glucuronide beta-glucuronidase | Carboxycelecoxib Glucuronide + Water => Carboxycelecoxib + D-glucuronate + proton | cytoplasm | - | 511437.3.1941_56.peg or 511437.3.276_56.peg | -
CLCXB_GLC_GLCAASE: Celecoxib Glucuronide beta-glucuronidase | Celecoxib Glucuronide + Water => Celecoxib + D-glucuronate | cytoplasm | - | 511437.3.1941_56.peg or 511437.3.276_56.peg | -
CLOBI_GLC_GLCAASE: Clopidogrel Acyl-Beta-D-Glucuronide beta-glucuronidase | Clopidogrel Acyl-Beta-D-Glucuronide + Water => Clopidogrel Carboxylic Acid + D-glucuronate | cytoplasm | - | 511437.3.1941_56.peg or 511437.3.276_56.peg | -
CVM1GLUC_GLCAASE: cerivastatin-M1-glucuronide beta-glucuronidase | cerivastatin-M1-glucuronide + Water => cerivastatin-M1 + D-glucuronate | cytoplasm | - | 511437.3.1941_56.peg or 511437.3.276_56.peg | -
CVM23GLUC_GLCAASE: cerivastatin-M23-glucuronide beta-glucuronidase | cerivastatin-M23-glucuronide + Water => cerivastatin-M23 + D-glucuronate | cytoplasm | - | 511437.3.1941_56.peg or 511437.3.276_56.peg | -
CZP_NR: Clonazepam Microbiota nitroreduction | Clonazepam + 3 proton + 3 Nicotinamide adenine dinucleotide phosphate - reduced <=> 7-Aminoclonazepam + 2 Water + 3 Nicotinamide adenine dinucleotide phosphate | cytoplasm | - | 511437.3.908.peg | -
DAA_GLC_GLCAASE: Deaminated Amiodarone Glucuronide (M14) beta-glucuronidase | Deaminated Amiodarone Glucuronide (M14) + Water => Deaminated Amiodarone (M5) + D-glucuronate | cytoplasm | - | 511437.3.1941_56.peg or 511437.3.276_56.peg | -
DCF_GLC_GLCAASE: Diclofenac Acyl Glucuronide beta-glucuronidase | Diclofenac Acyl Glucuronide + Water => Diclofenac + D-glucuronate + proton | cytoplasm | - | 511437.3.1941_56.peg or 511437.3.276_56.peg | -
DDEA_GLC_GLCAASE: Di-N-Desethylamiodarone Glucuronide Conjugate (DDEA_Glc) beta-glucuronidase | Di-N-Desethylamiodarone Glucuronide Conjugate (DDEA_Glc) + Water => Di-N-Desethylamiodarone (DDEA) + D-glucuronate | cytoplasm | - | 511437.3.1941_56.peg or 511437.3.276_56.peg | -
DES_ASTZL_GLC_GLCAASE: Desmethylastemozole Glucuronide beta-glucuronidase | Desmethylastemozole Glucuronide + Water => Desmethylastemizole + D-glucuronate | cytoplasm | - | 511437.3.1941_56.peg or 511437.3.276_56.peg | -
DIGOXIN_GLC_GLCAASE: Digoxin 16-Glucuronide beta-glucuronidase | Digoxin 16-Glucuronide + Water => Digoxin + D-glucuronate + proton | cytoplasm | - | 511437.3.1941_56.peg or 511437.3.276_56.peg | -
DLB_GLC_GLCAASE: Deleobuvir Glucuronide beta-glucuronidase | Deleobuvir Glucuronide + Water => Deleobuvir + D-glucuronate + 2 proton | cytoplasm | - | 511437.3.1941_56.peg or 511437.3.276_56.peg | -
DNPZ_M11_GLCAASE: Donepezil Metabolite M11 beta-glucuronidase | Donepezil Metabolite M11 + Water => 6-O-Desmethyldonepezil + D-glucuronate | cytoplasm | - | 511437.3.1941_56.peg or 511437.3.276_56.peg | -
DNPZ_M12_GLCAASE: Donepezil Metabolite M12 beta-glucuronidase | Donepezil Metabolite M12 + Water => 5-O-Desmethyl Donepezil + D-glucuronate | cytoplasm | - | 511437.3.1941_56.peg or 511437.3.276_56.peg | -
DNPZ_M13_GLCAASE: Donepezil Metabolite M13 beta-glucuronidase | Donepezil Metabolite M13 + Water => Donepezil Metabolite M9 + D-glucuronate | cytoplasm | - | 511437.3.1941_56.peg or 511437.3.276_56.peg | -
DNPZ_M14_GLCAASE: Donepezil Metabolite M14 beta-glucuronidase | Donepezil Metabolite M14 + Water => Donepezil Metabolite M9 + D-glucuronate | cytoplasm | - | 511437.3.1941_56.peg or 511437.3.276_56.peg | -
DOH_ETR_GLC_GLCAASE: Etravarine Dihydroxylated Glucuronide beta-glucuronidase | Etravarine Dihydroxylated Glucuronide + Water => Etravarine Dihydroxylated (M4, M5, M6) + D-glucuronate + proton | cytoplasm | - | 511437.3.1941_56.peg or 511437.3.276_56.peg | -
DOH_VCZ_GLC_GLCAASE: Dihydroxyvoriconazole Glucuronide beta-glucuronidase | Dihydroxyvoriconazole Glucuronide + Water => Dihydroxyvoriconazole + D-glucuronate + proton | cytoplasm | - | 511437.3.1941_56.peg or 511437.3.276_56.peg | -
DXO_GLC_GLCAASE: Dextrorphan O-Glucuronide beta-glucuronidase | Dextrorphan O-Glucuronide + Water => Dextrorphan + D-glucuronate + proton | cytoplasm | - | 511437.3.1941_56.peg or 511437.3.276_56.peg | -
EFV_GLC_GLCAASE: Efavirenz Glucuronide beta-glucuronidase | Efavirenz Glucuronide + Water => Efavirenz + D-glucuronate + proton | cytoplasm | - | 511437.3.1941_56.peg or 511437.3.276_56.peg | -
ELTR_GLC_GLCAASE: Eltrombopag Glucuronide (M2) beta-glucuronidase | Eltrombopag Glucuronide (M2) + Water => Eltrombopag + D-glucuronate + proton | cytoplasm | - | 511437.3.1941_56.peg or 511437.3.276_56.peg | -
ELTR_M4_GLCAASE: Eltrombopag M4 (Glucuronide Conjugate) beta-glucuronidase | Eltrombopag M4 (Glucuronide Conjugate) + Water => D-glucuronate + proton + Sb_Y (Intermediate Of M4) | cytoplasm | - | 511437.3.1941_56.peg or 511437.3.276_56.peg | -
ESTRADIOLGLC_GLCAASE: Estradiol-17-glucuronide beta-glucuronidase | 17beta-estradiol 3-glucosiduronic acid + Water => Estradiol c + D-glucuronate + proton | cytoplasm | - | 511437.3.1941_56.peg or 511437.3.276_56.peg | -
ESTRIOLGLC_GLCAASE: Estriol-16-glucuronide beta-glucuronidase | 16-Glucuronide-estriol + Water => Estriol c + D-glucuronate + proton | cytoplasm | - | 511437.3.1941_56.peg or 511437.3.276_56.peg | -
ESTRONEGLC_GLCAASE: Estrone-3-glucuronide beta-glucuronidase | estrone 3-glucosiduronic acid + Water => Estrone cytosol + D-glucuronate + proton | cytoplasm | - | 511437.3.1941_56.peg or 511437.3.276_56.peg | -
EZTMB_GLC_GLCAASE: Ezetimibe Glucuronide beta-glucuronidase | Ezetimibe Glucuronide + Water => Ezetimibe + D-glucuronate | cytoplasm | - | 511437.3.1941_56.peg or 511437.3.276_56.peg | -
FCSND: Cytosine Deaminase (5-Fluorocytosine) | 5-Fluorocytosine + Water + proton => 5-Fluorouracil + Ammonium | cytoplasm | - | 511437.3.2133.peg | -
FVSGLUC_GLCAASE: fluvstatin-glucuronide beta-glucuronidase | fluvstatin-glucuronide + Water => fluvastatin + D-glucuronate | cytoplasm | - | 511437.3.1941_56.peg or 511437.3.276_56.peg | -
FVSTETGLU_GLCAASE: des-isopropyl-dihydro-fluvastatin-tetranor-glucuronide beta-glucuronidase | des-isopropyl-dihydro-fluvastatin-tetranor-glucuronide + Water => des-isopropyl-dihydro-fluvastatin-tetranor + D-glucuronate | cytoplasm | - | 511437.3.1941_56.peg or 511437.3.276_56.peg | -
GLTMN_GLC_GLCAASE: Galantamine Glucuronide beta-glucuronidase | Galantamine Glucuronide + Water => D-glucuronate + Galantamine | cytoplasm | - | 511437.3.1941_56.peg or 511437.3.276_56.peg | -